Phosphatidylethanolamine Biosynthesis PE(20:3(8Z,11Z,14Z)/20:4(8Z,11Z,14Z,17Z)) (SMP0082585, PW083603)

Organism: Bos taurus
Category: Metabolite Pathway / Metabolic
Propagated by homology from SMP0015537

Description:
Phosphatidylethanolamines (PE) are a class of phospholipids that incorporate a phosphoric acid headgroup into a diacylglycerol backbone. They are the second most abundant phospholipid in eukaryotic cell membranes, and contrary to phosphatidylcholine, it is concentrated with phosphatidylserine in the cell membrane's inner leaflet. In the visualization, all enzymes that are dark green in colour are membrane-localized. The first pathway synthesizes phosphatidylethanolamine from ethanolamine via the Kennedy pathway. First, the cytosol-localized enzyme choline/ethanolamine kinase catalyzes the conversion of choline into phosphocholine. Second, choline-phosphate cytidylyltransferase, localized to the endoplasmic reticulum membrane, catalyzes the conversion of phosphocholine to CDP-choline. Last, choline/ethanolaminephosphotransferase catalyzes phosphatidylcholine biosynthesis from CDP-choline. It requires either magnesium or manganese ions as cofactors. Phosphatidylethanolamine is also synthesized from phosphatidylserine at the mitochondrial inner membrane by phosphatidylserine decarboxylase. Phosphatidylserine, itself, is synthesized using a base-exchange reaction with phosphatidylcholine. This reaction is catalyzed by phosphatidylserine synthase which is located in the endoplasmic reticulum membrane.

Reactions:
1. L-Serine + PC(20:3(8Z,11Z,14Z)/20:4(8Z,11Z,14Z,17Z)) => PS(20:3(8Z,11Z,14Z)/20:4(8Z,11Z,14Z,17Z)) + Choline; catalyst: Phosphatidylserine synthase 1 (PTDSS1); EC 2.7.8.-
2. Transport: PS(20:3(8Z,11Z,14Z)/20:4(8Z,11Z,14Z,17Z)) [Endoplasmic Reticulum Membrane] => PS(20:3(8Z,11Z,14Z)/20:4(8Z,11Z,14Z,17Z)) [Mitochondrial Inner Membrane]
3. PS(20:3(8Z,11Z,14Z)/20:4(8Z,11Z,14Z,17Z)) => Carbon dioxide + PE(20:3(8Z,11Z,14Z)/20:4(8Z,11Z,14Z,17Z)); catalyst: Phosphatidylserine decarboxylase proenzyme, mitochondrial (PISD)
4. Transport: PE(20:3(8Z,11Z,14Z)/20:4(8Z,11Z,14Z,17Z)) [Endoplasmic Reticulum Membrane] => PE(20:3(8Z,11Z,14Z)/20:4(8Z,11Z,14Z,17Z)) [Mitochondrial Inner Membrane]
5. Ethanolamine + Adenosine triphosphate => Adenosine diphosphate + Hydrogen Ion + O-Phosphoethanolamine; catalyst: Choline kinase alpha (CHKA); EC 2.7.1.82
6. Cytidine triphosphate + O-Phosphoethanolamine => CDP-Ethanolamine + Pyrophosphate; catalyst: Ethanolamine-phosphate cytidylyltransferase (PCYT2); EC 2.7.7.14
7. DG(20:3(8Z,11Z,14Z)/20:4(8Z,11Z,14Z,17Z)/0:0) + CDP-Ethanolamine => Cytidine monophosphate + PE(20:3(8Z,11Z,14Z)/20:4(8Z,11Z,14Z,17Z)); catalyst: Ethanolaminephosphotransferase 1 (SELENOI)

Linked pathways:
Phosphatidylcholine Biosynthesis via PC(20:3(8Z,11Z,14Z)/20:4(8Z,11Z,14Z,17Z))

Proteins:
Phosphatidylserine decarboxylase proenzyme, mitochondrial (PISD, Q58DH2); Ethanolamine-phosphate cytidylyltransferase (PCYT2, Q5EA75); Choline kinase alpha (CHKA, F1MI39); Phosphatidylserine synthase 1 (PTDSS1, Q2KHY9); Ethanolaminephosphotransferase 1 (SELENOI, Q17QM4)

Metabolites:
Adenosine diphosphate; Adenosine triphosphate; CDP-Ethanolamine; Carbon dioxide; Choline; Cytidine monophosphate; Cytidine triphosphate; DG(20:3(8Z,11Z,14Z)/20:4(8Z,11Z,14Z,17Z)/0:0); Ethanolamine; Hydrogen Ion; L-Serine; O-Phosphoethanolamine; PC(20:3(8Z,11Z,14Z)/20:4(8Z,11Z,14Z,17Z)); PE(20:3(8Z,11Z,14Z)/20:4(8Z,11Z,14Z,17Z)); PS(20:3(8Z,11Z,14Z)/20:4(8Z,11Z,14Z,17Z)); Pyrophosphate

References:
PMID 19393038, PMID 16305752, PMID 6859873